AGORA2 Cutibacterium acnes HL027PA1: Histidine metabolism
Organism: Cutibacterium acnes HL027PA1
19 reactions and 23 genes.

1. ATP phosphoribosyltransferase, EC 2.4.2.17
   ATP + 5-Phospho-alpha-D-ribose 1-diphosphate → Diphosphate + 1-(5-Phosphoribosyl)-ATP  (cytosol)
   Genes: 765111.3.2242_1.peg

2. phosphoribosyl-ATP pyrophosphatase, EC 3.6.1.31
   H2O + 1-(5-Phosphoribosyl)-ATP → H+ + Diphosphate + 1-(5-Phosphoribosyl)-AMP  (cytosol)
   Genes: 765111.3.2243_4.peg

3. phosphoribosyl-AMP cyclohydrolase, EC 3.5.4.19
   H2O + 1-(5-Phosphoribosyl)-AMP → 1-(5-Phosphoribosyl)-5-[(5-phosphoribosylamino)methylideneamino]imidazole-4-carboxamide  (cytosol)
   Genes: 765111.3.1218_5.peg

4. 1-(5-phosphoribosyl)-5-[(5-phosphoribosylamino)methylideneamino)imidazole-4-carboxamide isomerase, EC 5.3.1.16
   1-(5-Phosphoribosyl)-5-[(5-phosphoribosylamino)methylideneamino]imidazole-4-carboxamide ⇌ 5-[(5-phospho-1-deoxyribulos-1-ylamino)methylideneamino]-1-(5-phosphoribosyl)imidazole-4-carboxamide  (cytosol)
   Genes: 765111.3.1248_6.peg

5. Imidazole-glycerol-3-phosphate synthase, EC 2.4.2.-
   L-glutamine + 5-[(5-phospho-1-deoxyribulos-1-ylamino)methylideneamino]-1-(5-phosphoribosyl)imidazole-4-carboxamide → 5-Amino-1-(5-Phospho-D-ribosyl)imidazole-4-carboxamide + D-erythro-1-(Imidazol-4-yl)glycerol 3-phosphate + L-glutamate + H+  (cytosol)
   Genes: 765111.3.1247_7.peg

6. imidazoleglycerol-phosphate dehydratase, EC 4.2.1.19
   D-erythro-1-(Imidazol-4-yl)glycerol 3-phosphate → H2O + 3-(Imidazol-4-yl)-2-oxopropyl phosphate  (cytosol)
   Genes: 765111.3.1246_8.peg

7. Histidinol-phosphate aminotransferase (EC 2.6.1.9)
   2-Oxoglutarate + L-Histidinol phosphate ⇌ L-glutamate + 3-(Imidazol-4-yl)-2-oxopropyl phosphate  (cytosol)
   Genes: 765111.3.1245_9.peg

8. histidinol-phosphatase, EC 3.1.3.15
   H2O + L-Histidinol phosphate → L-Histidinol + phosphate  (cytosol)
   Genes: 765111.3.1371_12.peg

9. histidinol dehydrogenase, EC 1.1.1.23
   H2O + L-Histidinol + 2 NAD+ → 3 H+ + L-histidine + 2 NADH  (cytosol)
   Genes: 765111.3.1244_15.peg

10. Histidase, EC 4.3.1.3
   L-histidine → Ammonium + Urocanate  (cytosol)
   Genes: HMPREF9609_RS09110 or WP_002518175.1

11. Urocanase, EC 4.2.1.49
   H2O + Urocanate → 4-Imidazolone-5-propanoate  (cytosol)
   Genes: WP_032500051.1 or HMPREF9609_RS09130

12. Imidazolonepropionase, EC 3.5.2.7
   4-Imidazolone-5-propanoate + H2O → N-Formimidoyl-L-glutamate + H+  (cytosol)
   Genes: WP_002524477.1 or HMPREF9609_RS09115

13. formimidoylglutamase, EC 3.5.3.8
   N-Formimidoyl-L-glutamate + H2O + H+ → Formamide + L-glutamate  (cytosol)
   Genes: HMPREF9609_RS10710

14. N-Formimino-L-glutamate iminohydrolase, EC 3.5.3.8
   N-Formimidoyl-L-glutamate + H2O + H+ ⇌ N-Formyl-L-glutamate + Ammonium  (cytosol)
   Genes: HMPREF9609_RS09120

15. Nforglu[c] amidohydrolase irreversible
   H2O + N-Formyl-L-glutamate → Formate + L-glutamate  (cytosol)
   Genes: HMPREF9609_RS09125

16. N-Formyl-L-aspartate amidohydrolase
   H2O + N-Formyl-L-aspartate ⇌ L-aspartate + Formate  (cytosol)
   Genes: WP_002515543.1 or HMPREF9609_RS06390

17. L-histidinol:NAD+ oxidoreductase
   L-Histidinol + NAD+ ⇌ H+ + L-Histidinal + NADH  (cytosol)
   Genes: (WP_002517847.1 or HMPREF9609_RS05605) or (HMPREF9609_RS05605 or WP_002517847.1)

18. L-histidinal:NAD+ oxidoreductase
   H2O + L-Histidinal + NAD+ → 2 H+ + L-histidine + NADH  (cytosol)
   Genes: (HMPREF9609_RS05605 or WP_002517847.1) or (HMPREF9609_RS05605 or WP_002517847.1)

19. Imidazole Acetaldeyde Dehydrogenase, EC 1.2.1.3
   H2O + imidazole-4-acetaldehyde + NAD+ → 2 H+ + imidazol-4-ylacetate + NADH  (cytosol)
   Genes: WP_002516030.1

Genes: 765111.3.2242_1.peg, HMPREF9609_RS10710, HMPREF9609_RS09110, WP_002518175.1, 765111.3.1244_15.peg, WP_002517847.1, HMPREF9609_RS05605, 765111.3.1371_12.peg, 765111.3.1245_9.peg, 765111.3.1247_7.peg, 765111.3.1246_8.peg, WP_002516030.1, WP_002524477.1, HMPREF9609_RS09115, WP_002515543.1, HMPREF9609_RS06390, HMPREF9609_RS09120, HMPREF9609_RS09125, 765111.3.1218_5.peg, 765111.3.2243_4.peg, 765111.3.1248_6.peg, WP_032500051.1, HMPREF9609_RS09130